# Cardiolipin Biosynthesis CL(13:0/i-13:0/i-15:0/i-19:0) (SMP0197285)

Organism: Homo sapiens
Category: Metabolite Pathway / Metabolic

## Description
Cardiolipin (CL) is an important component of the inner mitochondrial membrane where it constitutes about 20% of the total lipid composition. It is essential for the optimal function of numerous enzymes that are involved in mitochondrial energy metabolism (Wikipedia). Cardiolipin biosynthesis occurs mainly in the mitochondria, but there also exists an alternative synthesis route for CDP-diacylglycerol that takes place in the endoplasmic reticulum. This second route may supplement this pathway. All membrane-localized enzymes are coloured dark green in the image. First, dihydroxyacetone phosphate (or glycerone phosphate) from glycolysis is used by the cytosolic enzyme glycerol-3-phosphate dehydrogenase [NAD(+)] to synthesize sn-glycerol 3-phosphate. Second, the mitochondrial outer membrane enzyme glycerol-3-phosphate acyltransferase esterifies an acyl-group to the sn-1 position of sn-glycerol 3-phosphate to form 1-acyl-sn-glycerol 3-phosphate (lysophosphatidic acid or LPA). Third, the enzyme 1-acyl-sn-glycerol-3-phosphate acyltransferase converts LPA into phosphatidic acid (PA or 1,2-diacyl-sn-glycerol 3-phosphate) by esterifying an acyl-group to the sn-2 position of the glycerol backbone. PA is then transferred to the inner mitochondrial membrane to continue cardiolipin synthesis. Fourth, magnesium-dependent phosphatidate cytidylyltransferase catalyzes the conversion of PA into CDP-diacylglycerol. Fifth, CDP-diacylglycerol--glycerol-3-phosphate 3-phosphatidyltransferase synthesizes phosphatidylglycerophosphate (PGP). Sixth, phosphatidylglycerophosphatase and protein-tyrosine phosphatase dephosphorylates PGP to form phosphatidylglycerol (PG). Last, cardiolipin synthase catalyzes the synthesis of cardiolipin by transferring a phosphatidyl group from a second CDP-diacylglycerol to PG. It requires a divalent metal cation cofactor.

## Reactions among these elements
1. Dihydroxyacetone phosphate + NADH => Glycerol 3-phosphate + NAD; enzyme: Glycerol-3-phosphate dehydrogenase [NAD(+)], cytoplasmic (GPD1)

## Proteins
Glycerol-3-phosphate dehydrogenase [NAD(+)], cytoplasmic (GPD1, P21695); 1-Acyl-sn-glycerol-3-phosphate acyltransferase epsilon (AGPAT5, Q9NUQ2); Phosphatidate cytidylyltransferase 2 (CDS2, O95674); CDP-diacylglycerol--glycerol-3-phosphate 3-phosphatidyltransferase, mitochondrial (PGS1, Q32NB8); Phosphatidylglycerophosphatase and protein-tyrosine phosphatase 1 (PTPMT1, Q8WUK0); Cardiolipin synthase (CRLS1, Q9UJA2); Glycerol-3-phosphate acyltransferase

## Genes in the diagram
GPAM

## Metabolites
CDP-DG(i-15:0/i-19:0); Coenzyme A; Cytidine monophosphate; Cytidine triphosphate; Dihydroxyacetone phosphate; Glycerol 3-phosphate; Hydrogen Ion; Isotridecanoyl-CoA; NAD; NADH; PG(16:0/16:0); Phosphate; Pyrophosphate; Tridecanoyl-CoA; Water

## References
PMID 16678169, PMID 21173190, PMID 22409430, PMID 16460752, PMID 24549054, PMID 7772607, PMID 14702039, PMID 17974005